Pathway: Biosynthesis of enediyne antibiotics - Planctomyces sp. SH-PL14
KEGG pathway pls01059
Organism: Planctomyces sp. SH-PL14 (Prokaryotes > Bacteria > Planctomycetota > Planctomyces)
Projected from a reference pathway through KEGG orthologs, so not all of it need apply to this organism.
Class: Metabolism > Metabolism of terpenoids and polyketides

Enediyne natural products are potent antitumor antibiotics produced by a variety of Actinomycetes. Enediyne has a unique structure consisting of three building blocks: aromatic, sugar and enediyne core. The enediyne core contains two acetylenic groups conjugated to a double bond in a 9- or 10-membered ring, and it is synthesized by an iterative type I polyketide synthase and other tailoring proteins. The 10-membered enediyne such as calicheamicin also contains an allylic trisulfide group, which acts as a trigger for diradical formation. This diagram shows the biosynthesis of C-1027, maduropeptin, neocarzinostatin, kedarcidin and calicheamicin. Some aromatic moieties are synthesized via iterative type I polyketide synthases, and others are derived from chorismate and aromatic amino acids such as tyrosine and azatyrosine. Finally, the aromatic and sugar building blocks are attached to the enediyne core by acyltransferases, condensation enzymes and glucosyltransferases.

Genes
* VT03_12795: ASPIC and UnbV [K21162]
* VT03_09290: FG-GAP repeat protein [K21162]
* VT03_18605: ASPIC and UnbV [K21162]
* VT03_11615: FG-GAP repeat protein [K21162]
* rsxD (VT03_11610): Electron transport complex subunit RsxD [K21163]
